One subsystem of Methylococcus_capsulatus_Bath-GEM_v1.0 (Riemer1818/cattlelyst_models_2021), a genome-scale metabolic model of Methylococcus capsulatus str. Bath: 15 reactions and 11 genes.
The model file names no subsystems; reactions are grouped by the subsystem or pathway that their identifiers have in BiGG, VMH, KEGG or MetaCyc, so a group may be only a fragment of its pathway.

- H(+) + 2 pyruvate => 2-acetyllactate + CO(2) in the cytosol. Acetolactate synthase (EC 2.2.1.6), encoded by alsS [MCA1837] or MCA_RS11115 [MCA2270] or ilvN [MCA2271].
- 2-acetyllactate + H(+) + NADPH => 2,3-dihydroxy-3-methylbutanoate + NADP(+) in the cytosol. Ketol-acid reductoisomerase (2,3-dihydroxy-3-methylbutanoate) (EC 1.1.1.383, 1.1.1.86), encoded by ilvC [MCA2272].
- 2,3-dihydroxy-3-methylbutanoate => 3-methyl-2-oxobutanoate + H2O in the cytosol. Dihydroxy-acid dehydratase (2,3-dihydroxy-3-methylbutanoate) (EC 4.2.1.9), encoded by ilvD [MCA2082].
- 3-methyl-2-oxobutanoate + acetyl-CoA(4-) + H2O => (2S)-2-isopropylmalate(2-) + CoA + H(+) in the cytosol. 2-isopropylmalate synthase (EC 2.3.3.13), encoded by MCA_RS11135 [MCA2275].
- (2S)-2-isopropylmalate(2-) <=> 2-isopropylmaleate(2-) + H2O in the cytosol. 2-isopropylmalate hydratase (EC 4.2.1.33), encoded by leuD [MCA2064] or leuC [MCA2065].
- 2-isopropylmaleate(2-) + H2O <=> (2R,3S)-3-isopropylmalate(2-) in the cytosol. 3-isopropylmalate dehydratase (EC 4.2.1.33), encoded by leuD [MCA2064] or leuC [MCA2065].
- (2R,3S)-3-isopropylmalate(2-) + NAD(+) => (2S)-2-isopropyl-3-oxosuccinate(2-) + H(+) + NADH(2-) in the cytosol. 3-isopropylmalate dehydrogenase (EC 1.1.1.85), encoded by leuB [MCA2063].
- (2S)-2-isopropyl-3-oxosuccinate(2-) + H(+) => 4-methyl-2-oxopentanoate + CO(2) in the cytosol. 2-Oxo-4-methyl-3-carboxypentanoate decarboxylation (EC 1.1.1.85), encoded by leuB [MCA2063].
- 4-methyl-2-oxopentanoate + L-glutamate => 2-oxoglutarate + L-leucine zwitterion in the cytosol. Leucine transaminase (EC 2.6.1.42, 2.6.1.6, 2.6.1.67), encoded by MCA_RS11485 [MCA2344].
- 2-oxoglutarate + L-isoleucine zwitterion <=> (S)-3-methyl-2-oxovalerate + L-glutamate in the cytosol. Isoleucine transaminase (EC 2.6.1.42), encoded by MCA_RS11485 [MCA2344].
- 3-methyl-2-oxobutanoate + L-glutamate => 2-oxoglutarate + L-valine zwitterion in the cytosol. Valine transaminase (EC 2.6.1.42, 2.6.1.6), encoded by MCA_RS11485 [MCA2344].
- H2O + NAD(+) + L-valine zwitterion => 3-methyl-2-oxobutanoate + H(+) + NADH(2-) + Ammonium in the cytosol. Valine dehydrogenase (EC 1.4.1.23, 1.4.1.9), encoded by MCA_RS11485 [MCA2344].
- (2R,3R)-2,3-dihydroxy-3-methylpentanoate => (S)-3-methyl-2-oxovalerate + H2O in the cytosol. Dihydroxy-acid dehydratase (2,3-dihydroxy-3-methylpentanoate) (EC 4.2.1.9), encoded by ilvD [MCA2082].
- L-threonine zwitterion => 2-oxobutanoate + Ammonium in the cytosol. L-threonine deaminase (EC 4.3.1.19), encoded by ilvA [MCA0354].
- 2-oxobutanoate + H(+) + pyruvate => (S)-2-hydroxy-2-ethyl-3-oxobutanoate + CO(2) in the cytosol. 2-aceto-2-hydroxybutanoate synthase (EC 2.2.1.6), encoded by alsS [MCA1837] or MCA_RS11115 [MCA2270] or ilvN [MCA2271].

Genes: alsS, MCA_RS11115, ilvN, ilvD, MCA_RS11485, leuB, leuD, leuC, MCA_RS11135, ilvC, ilvA

Subsystem: Valine, leucine, and isoleucine metabolism